SRR9219922.asm1 (Gibbons-Lab/2021_microbiome_course_data): Transport (part 2 of 2)
Organism: an organism or community that the file does not name
150 reactions and 157 genes.
The model file names no subsystems; reactions are grouped by the subsystem or pathway that their identifiers have in BiGG, VMH, KEGG or MetaCyc, so a group may be only a fragment of its pathway.

78. Maltohexaose transport via ABC system (MALTHXabc)
   ATP [cytosol] + H2O [cytosol] + Maltohexaose [extracellular space] => ADP [cytosol] + H+ [cytosol] + Maltohexaose [cytosol] + Phosphate [cytosol]
   Genes: k141_208_35 and k141_331_62 and k141_352_4
   MetaNetX MNXR101353

79. Maltotriose transport via ABC system (MALTTRabc), EC 3.6.3
   ATP [cytosol] + H2O [cytosol] + Maltotriose [extracellular space] => ADP [cytosol] + H+ [cytosol] + Maltotriose [cytosol] + Phosphate [cytosol]
   Genes: k141_208_35 or (k141_125_10 and k141_398_17) or (k141_208_35 and k141_331_62 and k141_352_4)
   MetaNetX MNXR101358

80. Maltose transport via ABC system (MALTabc), EC 3.6.3.19
   ATP [cytosol] + H2O [cytosol] + Maltose [extracellular space] => ADP [cytosol] + H+ [cytosol] + Maltose [cytosol] + Phosphate [cytosol]
   Genes: k141_208_35 or k141_331_62 or (k141_102_73 and k141_102_74) or (k141_102_73 and k141_125_10) or (k141_125_10 and k141_398_17) or (k141_208_35 and k141_208_36) or (k141_208_35 and k141_212_13) or (k141_208_35 and k141_352_4) or (k141_102_72 and k141_208_35 and k141_352_4) or (k141_118_12 and k141_331_62 and k141_398_18) or (k141_102_72 and k141_102_74 and k141_331_62 and k141_398_17)
   Rhea 22132, 22133; MetaNetX MNXR101362

81. Maltose transport via PEP:Pyr PTS (MALTpts)
   Maltose [extracellular space] + Phosphoenolpyruvate [cytosol] => Maltose 6'-phosphate [cytosol] + Pyruvate [cytosol]
   Genes: (k141_253_42 and k141_49_72) or (k141_115_52 and k141_253_42 and k141_49_72)
   MetaNetX MNXR101363

82. Malate HNa lactate antiporter (MALt10)
   2 H+ [extracellular space] + L-Lactate [cytosol] + L-Malate [extracellular space] + Sodium [cytosol] => 2 H+ [cytosol] + L-Lactate [extracellular space] + L-Malate [cytosol] + Sodium [extracellular space]
   Genes: k141_326_18
   MetaNetX MNXR101369

83. L malate reversible transport via proton symport (MALt2r)
   H+ [extracellular space] + L-Malate [extracellular space] => H+ [cytosol] + L-Malate [cytosol]
   Genes: k141_212_26
   MetaNetX MNXR101372

84. Mannobiose transport via ABC transporter (MANBabc)
   ATP [cytosol] + H2O [cytosol] + Mannobiose (beta-1,4) [extracellular space] => ADP [cytosol] + H+ [cytosol] + Mannobiose (beta-1,4) [cytosol] + Phosphate [cytosol]
   Genes: k141_91_23
   MetaNetX MNXR101393

85. Mannotetraose transport via ABC transporter (MANTTRabc)
   ATP [cytosol] + H2O [cytosol] + Mannotetraose [extracellular space] => ADP [cytosol] + H+ [cytosol] + Mannotetraose [cytosol] + Phosphate [cytosol]
   MetaNetX MNXR101399

86. D-mannose transport via PEP:Pyr PTS (MANpts)
   D-Mannose [extracellular space] + Phosphoenolpyruvate [cytosol] => D-Mannose 6-phosphate [cytosol] + Pyruvate [cytosol]
   Genes: k141_353_3 or (k141_253_42 and k141_49_72) or (k141_253_42 and k141_353_3 and k141_49_72) or (k141_115_52 and k141_253_42 and k141_353_3 and k141_49_72)
   MetaNetX MNXR101401

87. Melibiose transport via ABC system (import) (MELIBabc)
   ATP [cytosol] + H2O [cytosol] + Melibiose [extracellular space] => ADP [cytosol] + H+ [cytosol] + Melibiose [cytosol] + Phosphate [cytosol]
   Genes: k141_125_10 and k141_398_17
   MetaNetX MNXR138586

88. L-Methionine S-oxide transport via ABC system (METSOX1abc)
   ATP [cytosol] + H2O [cytosol] + L-Methionine Sulfoxide [extracellular space] => ADP [cytosol] + H+ [cytosol] + L-Methionine Sulfoxide [cytosol] + Phosphate [cytosol]
   Genes: k141_208_53

89. L-Methionine R-oxide transport via ABC system (METSOX2abc)
   ATP [cytosol] + H2O [cytosol] + L-methionine-R-sulfoxide [extracellular space] => ADP [cytosol] + H+ [cytosol] + L-methionine-R-sulfoxide [cytosol] + Phosphate [cytosol]
   Genes: k141_208_53

90. L methionine R oxide transport via ABC system (METSRabc)
   ATP [cytosol] + H2O [cytosol] + L methionine R oxide [extracellular space] => ADP [cytosol] + H+ [cytosol] + L methionine R oxide [cytosol] + Phosphate [cytosol]
   Genes: (k141_208_53 and k141_208_54 and k141_208_55) or (k141_102_9 and k141_106_1 and k141_153_17 and k141_153_18)
   MetaNetX MNXR101487

91. L methionine S oxide transport via ABC system (METSabc)
   ATP [cytosol] + H2O [cytosol] + L Methionine S oxide [extracellular space] => ADP [cytosol] + H+ [cytosol] + L Methionine S oxide [cytosol] + Phosphate [cytosol]
   Genes: (k141_208_53 and k141_208_54 and k141_208_55) or (k141_102_9 and k141_106_1 and k141_153_17 and k141_153_18)
   MetaNetX MNXR101482

92. L-methionine transport via ABC system (METabc)
   ATP [cytosol] + H2O [cytosol] + L-Methionine [extracellular space] => ADP [cytosol] + H+ [cytosol] + L-Methionine [cytosol] + Phosphate [cytosol]
   Genes: k141_102_10 or k141_102_9 or k141_116_7 or k141_153_17 or k141_208_54 or k141_253_63 or (k141_208_53 and k141_208_54) or (k141_208_53 and k141_208_55) or (k141_208_53 and k141_208_54 and k141_208_55) or (k141_102_9 and k141_106_1 and k141_153_17 and k141_153_18)
   Rhea 29779, 29780; MetaNetX MNXR101489

93. Mannitol transport via PEP:Pyr PTS (MNLpts)
   D-Mannitol [extracellular space] + Phosphoenolpyruvate [cytosol] => D-Mannitol 1-phosphate [cytosol] + Pyruvate [cytosol]
   Genes: k141_253_42 and k141_49_72
   MetaNetX MNXR101677

94. Manganese transport via ABC system (MNabc), EC 3.6.3.35
   ATP [cytosol] + H2O [cytosol] + Manganese [extracellular space] => ADP [cytosol] + H+ [cytosol] + Manganese [cytosol] + Phosphate [cytosol]
   Genes: k141_209_57 or k141_331_17 or k141_333_15
   Rhea 17365, 17366; MetaNetX MNXR101680

95. Methanesulfonate transport via ABC system (MSO3abc)
   ATP [cytosol] + H2O [cytosol] + Methanesulfonate [extracellular space] => ADP [cytosol] + H+ [cytosol] + Methanesulfonate [cytosol] + Phosphate [cytosol]
   Genes: k141_94_21
   MetaNetX MNXR101741

96. NADH: quinone oxidoreductas, NQR-type (NADHNQR)
   4 H+ [cytosol] + Sodium [cytosol] + NADH [cytosol] + Ubiquinone-8 [cytosol] => 3 H+ [periplasm] + Sodium [periplasm] + NAD+ [cytosol] + Ubiquinol-8 [cytosol]
   Genes: k141_378_34 and k141_378_35 and k141_378_37
   MetaNetX MNXR101878

97. Potassium/sodium symport system (periplasm) (NAKt2pp)
   Potassium [periplasm] + Sodium [periplasm] => Potassium [cytosol] + Sodium [cytosol]
   Genes: k141_189_2

98. Ammonia ireversible transport (periplasm) (NH4tpp_1)
   H+ [periplasm] + Ammonium [periplasm] => H+ [cytosol] + Ammonium [cytosol]
   Genes: k141_261_11
   MetaNetX MNXR101953

99. Nickel transport via ABC system (NIabc), EC 3.6.3.24
   ATP [cytosol] + H2O [cytosol] + Nickel [extracellular space] => ADP [cytosol] + H+ [cytosol] + Nickel [cytosol] + Phosphate [cytosol]
   Genes: k141_208_55 or (k141_31_29 and k141_355_20) or (k141_164_7 and k141_31_28 and k141_31_29) or (k141_261_21 and k141_31_26 and k141_355_19 and k141_355_20 and k141_397_17)
   Rhea 15557, 15558; MetaNetX MNXR101959

100. Nitrite transport in via proton symport, reversible (NO2t2r)
   H+ [extracellular space] + Nitrite [extracellular space] => H+ [cytosol] + Nitrite [cytosol]
   Genes: k141_420_7
   MetaNetX MNXR101984

101. OXAt_1
   Oxalate [extracellular space] <=> Oxalate [cytosol]

102. Phosphate transport via ABC system (PIabc), EC 3.6.3.27
   ATP [cytosol] + H2O [cytosol] + Phosphate [extracellular space] => ADP [cytosol] + H+ [cytosol] + 2 Phosphate [cytosol]
   Genes: k141_355_115 or k141_355_116 or k141_355_117 or k141_355_118 or (k141_355_115 and k141_355_116) or (k141_355_115 and k141_355_116 and k141_355_117) or (k141_355_115 and k141_355_116 and k141_355_118) or (k141_355_115 and k141_355_116 and k141_355_117 and k141_355_118)
   Rhea 24440, 24441; MetaNetX MNXR102870

103. Phosphate transport in/out via three Na+ symporter (PIt7)
   3 Sodium [extracellular space] + Phosphate [extracellular space] => 3 Sodium [cytosol] + Phosphate [cytosol]
   Genes: k141_92_8
   MetaNetX MNXR102874

104. Propanoyl phosphate transport (transport mechanism unknown - evidence from biolog data) (PPAP_Et)
   Propanoyl phosphate [extracellular space] <=> Propanoyl phosphate [cytosol]

105. Diphosphate transport in via ABC system (PPIabc)
   ATP [cytosol] + H2O [cytosol] + Diphosphate [extracellular space] => ADP [cytosol] + H+ [cytosol] + Phosphate [cytosol] + Diphosphate [cytosol]
   Genes: k141_355_115 and k141_355_116 and k141_355_117 and k141_355_118
   MetaNetX MNXR103111

106. Tripeptide Opp3 transport (PROHISGLUtr)
   ATP [cytosol] + H2O [cytosol] + Proline-histidine-glutamine tripeptide [extracellular space] => ADP [cytosol] + H+ [cytosol] + Phosphate [cytosol] + Proline-histidine-glutamine tripeptide [cytosol]
   Genes: k141_355_19 and k141_397_15 and k141_397_17 and k141_91_23 and k141_91_24

107. L-proline transport via ABC system (PROabc)
   ATP [cytosol] + H2O [cytosol] + L-Proline [extracellular space] => ADP [cytosol] + H+ [cytosol] + Phosphate [cytosol] + L-Proline [cytosol]
   Genes: k141_102_10 or k141_102_9 or k141_116_7 or k141_153_17 or k141_209_57 or k141_253_63 or k141_304_8 or k141_56_75
   Rhea 29815, 29816; MetaNetX MNXR103210

108. Putrescine transport via ABC system (PTRCabc), EC 3.6.3.31
   ATP [cytosol] + H2O [cytosol] + Putrescine [extracellular space] => ADP [cytosol] + H+ [cytosol] + Phosphate [cytosol] + Putrescine [cytosol]
   Genes: k141_355_68 or k141_374_10 or k141_374_13 or k141_69_15 or k141_97_13 or (k141_374_10 and k141_374_11 and k141_374_8) or (k141_374_10 and k141_374_8 and k141_374_9) or (k141_374_11 and k141_374_12 and k141_374_13 and k141_374_7)
   Rhea 29995, 29996; MetaNetX MNXR103338

109. Riboflavin transport in via proton symport (RIBFLVt2)
   H+ [extracellular space] + Riboflavin C17H20N4O6 [extracellular space] => H+ [cytosol] + Riboflavin C17H20N4O6 [cytosol]
   Genes: k141_398_1 or (k141_27_26 and k141_27_27 and k141_27_28 and k141_398_1)
   MetaNetX MNXR104030

110. L-rhamnose transport (ATP-dependent) (RMNabc)
   ATP [cytosol] + H2O [cytosol] + L-Rhamnose [extracellular space] => ADP [cytosol] + H+ [cytosol] + Phosphate [cytosol] + L-Rhamnose [cytosol]
   Genes: k141_116_6 and k141_355_16 and k141_355_17 and k141_397_14 and k141_397_17
   MetaNetX MNXR104040

111. Salicin transport via PEP:Pyr PTS (SALCpts)
   Phosphoenolpyruvate [cytosol] + Salicin [extracellular space] => Pyruvate [cytosol] + Salicin 6-phosphate [cytosol]
   Genes: k141_49_72 or (k141_253_42 and k141_49_72) or (k141_208_45 and k141_253_42 and k141_49_72)
   MetaNetX MNXR104266

112. Tripeptide transport (SERGLUGLNtr)
   ATP [cytosol] + H2O [cytosol] + Serine-glutamine-glycine tripeptide [extracellular space] => ADP [cytosol] + H+ [cytosol] + Phosphate [cytosol] + Serine-glutamine-glycine tripeptide [cytosol]
   Genes: k141_355_19 and k141_397_15 and k141_397_17 and k141_91_23 and k141_91_24

113. L-serine transport via ABC system (periplasm) (SERabcpp)
   ATP [cytosol] + H2O [cytosol] + L-Serine [periplasm] => ADP [cytosol] + H+ [cytosol] + Phosphate [cytosol] + L-Serine [cytosol]
   Genes: k141_102_49 and k141_102_50 and k141_102_51
   MetaNetX MNXR104351

114. L serine reversible transport via proton symport (SERt2r)
   H+ [extracellular space] + L-Serine [extracellular space] => H+ [cytosol] + L-Serine [cytosol]
   Genes: k141_31_38
   Rhea 28887, 28888; MetaNetX MNXR104352

115. Siderophore Mediated Iron Acquisition: Staphyloferrin B transport via ABC (SMIA2abc)
   ATP [cytosol] + H2O [cytosol] + Iron bound extracellular staphyloferrin A [extracellular space] => ADP [cytosol] + Fe2+ [cytosol] + H+ [cytosol] + Phosphate [cytosol] + Staphyloferrin A [cytosol]
   Genes: k141_231_10 and k141_92_13

116. Siderophore Mediated Iron Acquisition: Staphyloferrin A export (SMIA1Eabc)
   ATP [cytosol] + H2O [cytosol] + Staphyloferrin A [cytosol] => ADP [cytosol] + H+ [cytosol] + Phosphate [cytosol] + Staphyloferrin A [extracellular space]
   Genes: k141_92_13

117. Spermidine transport via ABC system (SPMDabc), EC 3.6.3.31
   ATP [cytosol] + H2O [cytosol] + Spermidine [extracellular space] => ADP [cytosol] + H+ [cytosol] + Phosphate [cytosol] + Spermidine [cytosol]
   Genes: k141_374_10 or k141_374_8 or (k141_374_10 and k141_374_11 and k141_374_8) or (k141_374_10 and k141_374_8 and k141_374_9) or (k141_374_11 and k141_374_12 and k141_374_13 and k141_374_7)
   Rhea 29999, 30000; MetaNetX MNXR104494

118. Sucrose ABC transporter (periplasm) (SUCRabcpp_syn)
   ATP [cytosol] + H2O [cytosol] + Sucrose [periplasm] => ADP [cytosol] + H+ [cytosol] + Phosphate [cytosol] + Sucrose [cytosol]
   Genes: k141_102_73 and k141_292_12 and k141_331_62
   MetaNetX MNXR104639

119. Sucrose transport via PEP:Pyr PTS (SUCpts)
   Phosphoenolpyruvate [cytosol] + Sucrose [extracellular space] => Pyruvate [cytosol] + Sucrose 6-phosphate [cytosol]
   Genes: k141_208_45 or (k141_253_42 and k141_49_72) or (k141_208_45 and k141_253_42 and k141_49_72)
   MetaNetX MNXR104643

120. Sulfate transport via ABC system (SULabc), EC 3.6.3.25
   ATP [cytosol] + H2O [cytosol] + Sulfate [extracellular space] => ADP [cytosol] + H+ [cytosol] + Phosphate [cytosol] + Sulfate [cytosol]
   Genes: k141_331_60 or k141_348_29 or k141_97_13 or (k141_331_59 and k141_331_60) or (k141_331_59 and k141_348_29) or (k141_97_13 and k141_97_14 and k141_97_15 and k141_97_16)
   Rhea 10192, 10193; MetaNetX MNXR104655

121. Sulfur diffusion (St)
   Sulfur [extracellular space] <=> Sulfur [cytosol]
   Genes: none (spontaneous)
   MetaNetX MNXR138845

122. L-tartrate transport (transport mechanism unknown - evidence from biolog data) (TARTR_L_Et)
   L-tartrate [extracellular space] <=> L-tartrate [cytosol]

123. Taurine transport via ABC system (TAURabc), EC 3.6.3.36
   ATP [cytosol] + H2O [cytosol] + Taurine [extracellular space] => ADP [cytosol] + H+ [cytosol] + Phosphate [cytosol] + Taurine [cytosol]
   Genes: k141_267_39 or k141_94_21 or (k141_164_7 and k141_267_40 and k141_267_41)
   Rhea 14613, 14614; MetaNetX MNXR104732

124. Trehalose  transport via ABC system (TREabc)
   ATP [cytosol] + H2O [cytosol] + Trehalose [extracellular space] => ADP [cytosol] + H+ [cytosol] + Phosphate [cytosol] + Trehalose [cytosol]
   Genes: k141_208_35 or (k141_118_12 and k141_331_62 and k141_398_18)
   MetaNetX MNXR104930

125. Trehalose transport via PEP:Pyr PTS (TREpts), EC 2.7.1.69
   Phosphoenolpyruvate [cytosol] + Trehalose [extracellular space] => Pyruvate [cytosol] + Alpha,alpha'-Trehalose 6-phosphate [cytosol]
   Genes: k141_115_52 or (k141_253_42 and k141_49_72) or (k141_208_45 and k141_253_42 and k141_49_72)
   MetaNetX MNXR104931

126. Thiosulfate transport via ABC system (TSULabc), EC 3.6.3.25
   ATP [cytosol] + H2O [cytosol] + Thiosulfate [extracellular space] => ADP [cytosol] + H+ [cytosol] + Phosphate [cytosol] + Thiosulfate [cytosol]
   Genes: k141_331_60 or k141_348_29 or (k141_331_59 and k141_331_60) or (k141_331_59 and k141_348_29) or (k141_97_13 and k141_97_14 and k141_97_15 and k141_97_16)
   Rhea 29871, 29872; MetaNetX MNXR104964

127. Urate permease (URATEt_1)
   H+ [extracellular space] + Urate [extracellular space] => H+ [cytosol] + Urate [cytosol]
   Genes: k141_209_34
   MetaNetX MNXR105146

128. Uracil transport in via proton symport (URAt2)
   H+ [extracellular space] + Uracil [extracellular space] => H+ [cytosol] + Uracil [cytosol]
   Genes: k141_125_20 or k141_209_34
   Rhea 29239, 29240; MetaNetX MNXR105148

129. L-valine transport via ABC system (VALabc)
   ATP [cytosol] + H2O [cytosol] + L-Valine [extracellular space] => ADP [cytosol] + H+ [cytosol] + Phosphate [cytosol] + L-Valine [cytosol]
   Genes: k141_102_10 or k141_102_9 or k141_116_7 or k141_153_17 or k141_253_63 or (k141_102_48 and k141_102_49 and k141_102_50 and k141_102_51)
   Rhea 29803, 29804; MetaNetX MNXR105187

130. Xanthine transport in via proton symport (XANt2)
   H+ [extracellular space] + Xanthine [extracellular space] => H+ [cytosol] + Xanthine [cytosol]
   Genes: k141_125_20 or k141_209_34
   Rhea 29663, 29664; MetaNetX MNXR105227

131. Xylotriose ABC transport (XYL3abc)
   ATP [cytosol] + H2O [cytosol] + Xylotriose [extracellular space] => ADP [cytosol] + H+ [cytosol] + Phosphate [cytosol] + Xylotriose [cytosol]
   Genes: k141_250_15
   MetaNetX MNXR105250

132. Oligo-xylan ABC transport (XYLANabc)
   ATP [cytosol] + H2O [cytosol] + Xylan (4 backbone units, 1 glcur side chain) [extracellular space] => ADP [cytosol] + H+ [cytosol] + Phosphate [cytosol] + Xylan (4 backbone units, 1 glcur side chain) [cytosol]
   Genes: k141_250_15 or (k141_355_16 and k141_355_17 and k141_397_17)
   MetaNetX MNXR105251

133. Xylobiose ABC transport (XYLBabc)
   ATP [cytosol] + H2O [cytosol] + Xylobiose [extracellular space] => ADP [cytosol] + H+ [cytosol] + Phosphate [cytosol] + Xylobiose [cytosol]
   Genes: k141_250_15
   MetaNetX MNXR105252

134. D-xylose transport via ABC system (XYLabc)
   ATP [cytosol] + H2O [cytosol] + D-Xylose [extracellular space] => ADP [cytosol] + H+ [cytosol] + Phosphate [cytosol] + D-Xylose [cytosol]
   Genes: k141_250_15 or (k141_102_58 and k141_27_12 and k141_367_35) or (k141_355_16 and k141_355_17 and k141_397_17)
   Rhea 29899, 29900; MetaNetX MNXR105268

135. D-xylose transport in via proton symport (XYLt2)
   H+ [extracellular space] + D-Xylose [extracellular space] => H+ [cytosol] + D-Xylose [cytosol]
   Genes: k141_326_9
   Rhea 28959, 28960; MetaNetX MNXR105271

136. Zinc transport via ABC system (ZNabc), EC 3.6.3.5
   ATP [cytosol] + H2O [cytosol] + Zinc [extracellular space] => ADP [cytosol] + H+ [cytosol] + Phosphate [cytosol] + Zinc [cytosol]
   Genes: k141_117_7 or k141_209_57 or k141_358_7 or k141_56_87 or k141_56_99 or k141_64_36 or (k141_31_29 and k141_355_20)
   Rhea 29795, 29796; MetaNetX MNXR105281

137. Acetoin transport via ABC system (ACTNabc)
   R Acetoin [extracellular space] + ATP [cytosol] + H2O [cytosol] => R Acetoin [cytosol] + ADP [cytosol] + H+ [cytosol] + Phosphate [cytosol]
   Genes: k141_272_6 or (k141_418_4 and k141_49_80)
   MetaNetX MNXR95424

138. Acetoin efflux  via ABC system (ACTNabc1)
   R Acetoin [cytosol] + ATP [cytosol] + H2O [cytosol] => R Acetoin [extracellular space] + ADP [cytosol] + H+ [cytosol] + Phosphate [cytosol]
   Genes: k141_418_4 and k141_49_80
   MetaNetX MNXR95425

139. Cobalt (Co+2) transport via diffusion (extracellular to cytoplasm) (COBALTt5)
   Co2+ [cytosol] <=> Co2+ [extracellular space]
   Genes: k141_125_12 or k141_18_13
   Rhea 28578, 28579; MetaNetX MNXR96821

140. Cobalt transport via ABC system (COabc)
   ATP [cytosol] + Co2+ [extracellular space] + H2O [cytosol] => ADP [cytosol] + Co2+ [cytosol] + H+ [cytosol] + Phosphate [cytosol]
   Genes: k141_27_27 or k141_27_28 or k141_293_26 or (k141_31_29 and k141_355_20) or (k141_27_26 and k141_27_27 and k141_27_28)
   Rhea 32779, 32780; MetaNetX MNXR96862

141. Copper transport via ABC system (Cuabc), EC 3.6.3.4
   ATP [cytosol] + Copper [extracellular space] + H2O [cytosol] => ADP [cytosol] + Copper [cytosol] + H+ [cytosol] + Phosphate [cytosol]
   Genes: k141_408_98
   Rhea 10376, 10377; MetaNetX MNXR96952

142. Copper export via ATPase (Cut1), EC 3.6.3.4
   ATP [cytosol] + Copper [cytosol] + H2O [cytosol] => ADP [cytosol] + Copper [extracellular space] + H+ [cytosol] + Phosphate [cytosol]
   Genes: k141_408_98
   Rhea 10376, 10377; MetaNetX MNXR96950

143. D-methionine transport via ABC system (METDabc)
   ATP [cytosol] + H2O [cytosol] + D-Methionine [extracellular space] => ADP [cytosol] + H+ [cytosol] + D-Methionine [cytosol] + Phosphate [cytosol]
   Genes: (k141_208_53 and k141_208_55) or (k141_208_53 and k141_208_54 and k141_208_55) or (k141_102_9 and k141_106_1 and k141_153_17 and k141_153_18)
   Rhea 29767, 29768; MetaNetX MNXR101472

144. Methionine antiporter (METte)
   H+ [extracellular space] + D-Methionine [cytosol] => H+ [cytosol] + D-Methionine [extracellular space]
   Genes: k141_326_18

145. Magnesium transport via ABC system (MG2abc), EC 3.6.3.2
   ATP [cytosol] + H2O [cytosol] + Magnesium [extracellular space] => ADP [cytosol] + H+ [cytosol] + Magnesium [cytosol] + Phosphate [cytosol]
   Genes: k141_18_13 or k141_50_31
   Rhea 10260, 10261; MetaNetX MNXR101505

146. Magnesium transport in/out via permease (no H+) (MGt5)
   Magnesium [cytosol] <=> Magnesium [extracellular space]
   Genes: k141_125_12 or k141_18_13 or k141_31_31
   Rhea 29827, 29828; MetaNetX MNXR101507

147. Molybdate transport via ABC system (MOBDabc), EC 3.6.3.29
   ATP [cytosol] + H2O [cytosol] + Molybdate [extracellular space] => ADP [cytosol] + H+ [cytosol] + Molybdate [cytosol] + Phosphate [cytosol]
   Genes: k141_331_56 or k141_331_59 or k141_331_60 or k141_348_29 or (k141_331_56 and k141_331_59) or (k141_331_59 and k141_331_60) or (k141_331_59 and k141_348_29) or (k141_74_6 and k141_97_14) or (k141_28_11 and k141_331_58 and k141_331_59) or (k141_331_56 and k141_331_58 and k141_331_59) or (k141_331_56 and k141_331_59 and k141_331_60)
   Rhea 22020, 22021; MetaNetX MNXR101689

148. T06232b (MOBDabc_rev), EC 3.6.3.29
   ATP [cytosol] + H2O [cytosol] + Molybdate [cytosol] => ADP [cytosol] + H+ [cytosol] + Molybdate [extracellular space] + Phosphate [cytosol]
   Genes: k141_28_11 and k141_331_58 and k141_331_59

149. D-ribose transport via ABC system (RIBabc), EC 3.6.3.17
   ATP [cytosol] + H2O [cytosol] + D-Ribose [extracellular space] => ADP [cytosol] + H+ [cytosol] + Phosphate [cytosol] + D-Ribose [cytosol]
   Genes: (k141_102_73 and k141_102_74) or (k141_27_12 and k141_367_35) or (k141_102_62 and k141_355_132 and k141_367_35) or (k141_118_12 and k141_331_62 and k141_398_18) or (k141_27_12 and k141_27_17 and k141_367_35) or (k141_27_12 and k141_355_101 and k141_367_35) or (k141_102_72 and k141_102_74 and k141_331_62 and k141_398_17)
   Rhea 29903, 29904; MetaNetX MNXR104034

150. D ribose transport out via ABC system (RIBabc1)
   ATP [cytosol] + H2O [cytosol] + D-Ribose [cytosol] => ADP [cytosol] + H+ [cytosol] + Phosphate [cytosol] + D-Ribose [extracellular space]
   Genes: k141_27_12 and k141_27_17 and k141_367_35
   Rhea 29903, 29904; MetaNetX MNXR104035